EColiCore2_deFBA (YannickDuport/rdeFBA-Variability), a genome-scale metabolic model of an organism or community that the file does not name: subsystems with one or two reactions
The model file names no subsystems; reactions are grouped by the subsystem or pathway that their identifiers have in BiGG, VMH, KEGG or MetaCyc, so a group may be only a fragment of its pathway.

- ATP C10H12N5O13P3 + CO2 + Ammonium <=> ADP C10H12N5O10P2 + Carbamoyl phosphate + 2 H+ in the cytosol. Carbamate kinase (EC 2.7.2.2), encoded by R_CBMKr_enzyme_gene.
Subsystem: Nitrogen metabolism

- 2 Flavodoxin semi oxidized + NADPH => 2 Flavodoxin reduced + H+ + NADP+ in the cytosol. Flavodoxin reductase (NADPH), encoded by R_FLDR2_enzyme_gene.
Subsystem: Iron uptake and metabolism

- D-Glucose [extracellular] <=> D-Glucose [cytosol]. Glucose transport via diffusion (extracellular to periplasm), encoded by R_GLCtex_copy1_enzyme_gene.
Subsystem: Transport, Outer Membrane Porin

- ATP C10H12N5O13P3 + L-Glutamate + Ammonium => ADP C10H12N5O10P2 + L-Glutamine + H+ + Phosphate in the cytosol. Glutamine synthetase (EC 6.3.1.2), encoded by R_GLNS_enzyme_gene.
- L-Glutamate + H2O + NADP+ <=> 2-Oxoglutarate + H+ + NADPH + Ammonium in the cytosol. Glutamate dehydrogenase (NADP) (EC 1.4.1.13, 1.4.1.3, 1.4.1.4), encoded by R_GLUDy_enzyme_gene.
Subsystem: Glutamate metabolism

- 2 Glyoxylate + H+ => 2-Hydroxy-3-oxopropanoate + CO2 in the cytosol. Glyoxalate carboligase (EC 4.1.1.47), encoded by R_GLXCL_enzyme_gene.
- ATP C10H12N5O13P3 + (R)-Glycerate => 3-Phospho-D-glycerate + ADP C10H12N5O10P2 + H+ in the cytosol. Glycerate kinase (EC 2.7.1.31), encoded by R_GLYCK_enzyme_gene.
Subsystem: Glyoxylate Metabolism

- Dihydroxyacetone phosphate => Methylglyoxal + Phosphate in the cytosol. Methylglyoxal synthase (EC 4.2.3.3), encoded by R_MGSA_enzyme_gene.
- H2O + Methylglyoxal => H+ + D-Lactate in the cytosol. Glyoxalase III (EC 4.2.1.130), encoded by R_GLYOX3_enzyme_gene.
Subsystem: Methylglyoxal Metabolism

- CO2 + H2O <=> H+ + Bicarbonate in the cytosol. HCO3 equilibration reaction (EC 4.2.1.1), encoded by R_HCO3E_enzyme_gene.
Subsystem: Butanoate metabolism

- 2 Undecaprenyl-diphospho-N-acetylmuramoyl-(N-acetylglucosamine)-L-ala-D-glu-meso-2,6-diaminopimeloyl-D-ala-D-ala => 2 H+ + Two linked disacharide pentapeptide murein units (uncrosslinked, middle of chain) + 2 Undecaprenyl diphosphate in the cytosol. Murein polymerizing transglycosylase, encoded by R_MPTG_enzyme_gene.
- Two linked disacharide pentapeptide murein units (uncrosslinked, middle of chain) => D-Alanine + Two disacharide linked murein units, pentapeptide crosslinked tetrapeptide (A2pm->D-ala) (middle of chain) in the cytosol. Murein crosslinking transpeptidase 1A:(A2pm->D-ala), encoded by R_MCTP1App_enzyme_gene.
Subsystem: Murein Biosynthesis

- 0.40396 Phosphatidylethanolamine (dihexadecanoyl, n-C16:0) [cytosol] + 0.476126 Phosphatidylethanolamine (dihexadec-9enoyl, n-C16:1) [cytosol] + 0.000348165 Undecaprenyl diphosphate [cytosol] + 0.123162 KDO(2)-lipid IV(A) [extracellular] + 0.0879529 Two disacharide linked murein units, pentapeptide crosslinked tetrapeptide (A2pm->D-ala) (middle of chain) [cytosol] => Lipids quota [cytosol]. Production of lipids quota, no gene assigned.
Subsystem: Transport